Fructose and mannose metabolism - Methanobacterium sp. BRmetb2
KEGG pathway mett00051
Organism: Methanobacterium sp. BRmetb2 (Prokaryotes > Archaea > Methanobacteriota > Methanobacterium)
Derived from the reference map by orthology, which does not show that the pathway is active here.
Class: Metabolism > Carbohydrate metabolism

[GDP-Man biosynthesis, Man => GDP-Man (module M01015, partly present)]
Step 1: D-Mannose => D-Mannose 6-phosphate. Reaction R01326. No gene is listed for this step.
Step 2: D-Mannose 6-phosphate <=> D-Mannose 1-phosphate (R01818, EC 5.4.2.8). Catalysed by phosphomannomutase / phosphoglucomutase: CIT01_02010, glmM (CIT01_06505).
Step 3: D-Mannose 1-phosphate => GDP-mannose. GTP + D-Mannose 1-phosphate <=> Diphosphate + GDP-mannose (R00885, EC 2.7.7.13). Catalysed by mannose-1-phosphate guanylyltransferase: CIT01_02015.

[Further reactions]
  GDP-mannose => GDP-4-dehydro-6-deoxy-D-mannose. GDP-mannose <=> GDP-4-dehydro-6-deoxy-D-mannose + H2O (R00888, EC 4.2.1.47). Catalysed by GDPmannose 4,6-dehydratase: CIT01_00085.
  D-Fructose 1,6-bisphosphate => D-Fructose 6-phosphate. D-Fructose 1,6-bisphosphate + H2O <=> D-Fructose 6-phosphate + Orthophosphate (R00762, EC 3.1.3.11). Catalysed by fructose 1,6-bisphosphate aldolase/phosphatase: CIT01_07105.
  D-Fructose 1,6-bisphosphate <=> D-Glyceraldehyde 3-phosphate. D-Fructose 1,6-bisphosphate <=> Glycerone phosphate + D-Glyceraldehyde 3-phosphate (R01068, EC 4.1.2.13). Catalysed by fructose 1,6-bisphosphate aldolase/phosphatase: CIT01_07105; fructose-bisphosphate aldolase / 2-amino-3,7-dideoxy-D-threo-hept-6-ulosonate synthase: CIT01_09455.
  D-Glyceraldehyde 3-phosphate <=> Glycerone phosphate (R01015, EC 5.3.1.1). Catalysed by triosephosphate isomerase (TIM): tpiA (CIT01_02950).
  D-Fructose 1-phosphate <=> Glycerone phosphate + D-Glyceraldehyde (R02568, EC 4.1.2.13). Catalysed by fructose 1,6-bisphosphate aldolase/phosphatase: CIT01_07105; fructose-bisphosphate aldolase / 2-amino-3,7-dideoxy-D-threo-hept-6-ulosonate synthase: CIT01_09455.
  L-Fuculose 1-phosphate => (S)-Lactaldehyde + Glycerone phosphate. L-Fuculose 1-phosphate <=> Glycerone phosphate + (S)-Lactaldehyde (R02262, EC 4.1.2.17). Catalysed by L-fuculose-phosphate aldolase: CIT01_05405.
